AGORA2 Pseudomonas aeruginosa DK2: Glutathione metabolism
Organism: Pseudomonas aeruginosa DK2
12 reactions and 28 genes.
Reactions are grouped by the subsystem they have in other AGORA2 strains.

1. Alanyl Aminopeptidase (Cys-Gly), EC 3.4.11.1, 3.4.11.2, 3.4.11.23, 3.4.13.-, 3.4.13.18
   L-cysteinylglycine + H2O → L-cysteine + Glycine  (cytoplasm)
   Genes: PADK2_RS10840 or WP_003090688.1 or PADK2_RS06120 or PADK2_RS07725 or PADK2_RS05230 or PADK2_RS09010 or WP_003117990.1

2. Gamma-Glutamylcysteine Synthetase, EC 6.3.2.2
   ATP + L-cysteine + L-glutamate → ADP + gamma-L-Glutamyl-L-cysteine + H+ + phosphate  (cytoplasm)
   Genes: PADK2_RS27535 or WP_003109990.1

3. Glutathione Synthetase, EC 6.3.2.3
   ATP + gamma-L-Glutamyl-L-cysteine + Glycine → ADP + Reduced glutathione + H+ + phosphate  (cytoplasm)
   Genes: PADK2_RS02065

4. Glutathione: 15-HPETE oxidoreductase
   15(S)-HPETE(1-) + 2 Reduced glutathione ⇌ Oxidized glutathione + H2O + (15S)-15-Hydroxy-5,8,11-cis-13-trans-eicosatetraenoate  (cytoplasm)
   Genes: WP_003109429.1 or PADK2_RS19175 or WP_003090910.1 or WP_003116034.1

5. glutathione disulfide reductase, EC 1.8.1.7
   2 Reduced glutathione + NADP+ ⇌ Oxidized glutathione + H+ + NADPH  (cytoplasm)
   Genes: PADK2_RS15510 or WP_003100366.1

6. Glutathione Peroxidase, EC 1.11.1.9
   2 Reduced glutathione + Hydrogen peroxide → Oxidized glutathione + 2 H2O  (cytoplasm)
   Genes: WP_003116034.1 or WP_003090910.1 or PADK2_RS19175 or WP_003109429.1 or WP_003090910.1 or WP_003116034.1 or WP_003109429.1 or PADK2_RS19175

7. Glutathione:poly(4-glutamyl-cysteinyl)glycine 4-glutamylcysteinyltransferase
   (gamma-Glutamylcysteine)n-glycine + Reduced glutathione ⇌ [Glu(-Cys)]n+1-Gly + Glycine  (cytoplasm)
   Genes: WP_004346651.1 or WP_003128380.1

8. 5-Oxoproline Amidohydrolase (ATP-Hydrolysing) (Ir), EC 3.5.2.9
   5-oxoprolinate + ATP + 2 H2O → ADP + L-glutamate + H+ + phosphate  (cytoplasm)
   Genes: WP_003104498.1 or WP_003082966.1

9. (5-Glutamyl)-peptide:amino-acid 5-glutamyltransferase, EC 2.3.2.2
   L-3-Cyanoalanine + L-glutamate + H+ ⇌ gamma-Glutamyl-beta-cyanoalanine + H2O  (cytoplasm)
   Genes: WP_003082758.1 or PADK2_RS18920 or PADK2_RS00835 or PADK2_RS01825

10. (5-Glutamyl)-peptide:amino-acid 5-glutamyltransferase, EC 2.3.2.2
   L-3-Cyanoalanine + L-glutamate + 2 H+ → gamma-Glutamyl-3-aminopropiononitrile + CO2 + H2O  (cytoplasm)
   Genes: WP_003082758.1 or PADK2_RS00835 or PADK2_RS18920 or PADK2_RS01825

11. Gamma-glutamyltransferase, EC 2.3.2.2
   L-cysteinylglycine + L-glutamate → Reduced glutathione + H2O  (cytoplasm)
   Genes: PADK2_RS01825 or PADK2_RS00835 or PADK2_RS18920 or WP_003082758.1

12. trypanothione:hydroperoxide oxidoreductase
   N1,N8-Bis(glutathionyl)spermidine + Hydroperoxide ⇌ H2O + ROH + Trypanothione disulfide  (cytoplasm)
   Genes: PADK2_RS14760 or WP_003086262.1 or WP_003083605.1 or WP_003116879.1